Generic genome-scale metabolic model of Homo sapiens (saracardoso/Metabolic_Models): Exchange/demand reactions
Organism: Homo sapiens
1488 reactions.

- H+ [extracellular] + inositol-1-phosphate [extracellular] <=> H+ [cytosol] + inositol-1-phosphate [cytosol]. Transport of Myo-Inositol 1-Phosphate, Proton Symport, no gene assigned. PMID 8145081.
Boundary reactions, extracellular, both ways: benzo[a]pyrene; naphthalene; aflatoxin B1; trichloroethene; bromobenzene; 7,12-dimethylbenz[a]anthracene; 4-(n-nitrosomethylamino)-1-(3-pyridyl)-1-butanone; 1-nitronaphthalene; 1,1-dichloroethylene; 1,2-dibromoethane; TAG-extraction; chylomicron; SMCFA-blood-pool; propanoate; butyrate; valeric acid; hexanoic acid; heptylic acid; octanoic acid; nonanoic acid; decanoic acid; undecylic acid; NEFA blood pool in; glucose; linoleate; linolenate; phytanic acid; histidine; isoleucine; leucine; lysine; methionine; phenylalanine; threonine; tryptophan; valine; H2O; O2; VLDL; HDL; LDL; chylomicron remnant; VLDL remnant; HDL remnant; LDL remnant; NEFA blood pool out; CO2; alanine; asparagine; glutamine; tyrosine; cysteine; arginine; glycine; proline; serine; aspartate; glutamate; Pi; NH3; sulfate; urate; Fe2+; HCO3-; H+; choline; ethanolamine; glycerol; acetate; ornithine; sulfite; phospholipids extracellular pool; methylimidazoleacetic acid; 4-aminobutyrate; dopamine; noradrenaline; 5-hydroxy-L-tryptophan; adrenaline; Fe3+; D-aspartate; D-alanine; ethanol; 5-formyl-THF; PNP; lactose; H2S; 1-methylnicotinamide; thiamin-P; thiamin-PPP; heme; dihydroneopterin; biotin; biocytin; heparan sulfate proteoglycan; keratan sulfate I; keratan sulfate I, degradation product 1; keratan sulfate II (core 2-linked); keratan sulfate II (core 4-linked); chondroitin sulfate A (GalNAc4S-GlcA) proteoglycan; chondroitin sulfate B - dermatan sulfate (IdoA2S-GalNAc4S) proteoglycan; chondroitin sulfate C (GalNAc6S-GlcA) proteoglycan; chondroitin sulfate D (GlcNAc6S-GlcA2S) proteoglycan; chondroitin sulfate E (GalNAc4,6diS-GlcA) proteoglycan; hyaluronate; hyaluronan biosynthesis, precursor 1; de-Fuc form of PA6; PA6; n2m2nmasn; sialyl-Tn antigen; disialyl-T antigen; estradiol-17beta 3-glucuronide; LPL; sarcosine; acetoacetate; pyruvate; (R)-3-hydroxybutanoate; L-lactate; D-lactate; mannose; xylitol; fructose; galactose; ADP-ribose; nicotinate; riboflavin; pyridoxine; pantothenate; folate; retinol; iodide; nitrite; chloride; alpha-tocopherol; alpha-tocotrienol; gamma-tocopherol; gamma-tocotrienol; ITP; dITP; ascorbate; thiamin; hydrogen-cyanide; homoserine; leukotriene F4; oxalate; chitin-component; lipoic acid; glucosamine; selenate; 2-acetyl-1-alkyl-sn-glycero-3-phosphocholine; 1-organyl-2-lyso-sn-glycero-3-phosphocholine.
Boundary reactions, extracellular, both ways: citrulline; D-xylose; glycophosphatidylinositol-(GPI)-anchored-protein-precursor; 10-formyl-THF; 10-formyl-THF-glu(5); 10-formyl-THF-glu(6); 10-formyl-THF-glu(7); fatty acid pool; 13-cis-retinoyl-glucuronide; 24R,25-dihyoxyvitamin D2; (24R)-24,25-dihydroxycalciol; 4-nitrocatechol; 25-hydroxyvitamin D2; calcidiol; 2-hydroxybutyrate; 2-methylcitrate; 3,4-dihydroxyphenylethyleneglycol; L-dopa; cGMP; L-3-amino-isobutanoate; D-3-amino-isobutanoate; 4-hydroxy-debrisoquine; 4-hydroxyphenylacetate; isocaproic-aldehyde; 4-hydroxy-tolbutamide; 4-nitrophenyl-sulfate; 4-pyridoxate; 5-alpha-dihydrotestosterone; 5alpha-dihydrotestosterone-glucuronide; 5alpha-dihydrotestosterone-sulfate; pentaglutamyl-folate(DHF); 5-hydroxy-omeprazole; 5-methyl-THF; pentaglutamyl-folate(THF); hexaglutamyl-folate(DHF); 6beta-hydroxytestosterone; hexaglutamyl-folate(THF); heptaglutamyl-folate(DHF); heptaglutamyl-folate(THF); L-arabitol; acetaldehyde; acetone; type III A glycolipid; type IIIAb; N-acetylglucosamine; acetylcholine; sialyl(1,3)-sialyl(2,6)-galactosylgloboside; sialyl(2,3)-sialyl(2,6)-galactosylgloboside; 3,8-LD1; disialylgalactosylgloboside; VI3NeuAc-nLc6Cer; adenine; adenosine; ADP; ADP-ribose-2-phosphate; etiocholan-3alpha-ol-17-one 3-glucuronide; 1-alkyl-2-lysoglycerol-3-phosphocholine; AKG; beta-alanine; aldosterone; AMP; androsterone; androsterone-glucuronide; antipyrine; alpha-pinene-oxide; (+)-alpha-pinene; 20alpha-hydroxy-4-pregnen-3-one; aquacob(III)alamin; L-arabinose; bilirubin-bisglucuronoside; bilirubin-monoglucuronoside; bilirubin; cAMP; beta-carotene; (-)-trans-carveol; cys-gly; cholate; glycocholate; taurocholate; glycochenodeoxycholate; taurochenodeoxycholate; cholesterol; citrate; CMP; CO; coumarin; creatine; cytosine; L-carnitine; cortisol; corticosterone; cytidine; deoxycytidine; deoxyadenosine; debrisoquin; deoxyguanosine; dehydroascorbic acid; dehydroepiandrosterone sulfate; dihydrofolate; digalactosylceramidesulfate; deoxyinosine; edaravone; 2,6-dimethylheptanoyl-carnitine; dopamine-3-O-sulfate; deoxyribose; deoxyuridine; aflatoxin B1-exo-8,9-epoxide; ebastine; hydroxylated-ebastine; estradiol-17beta; 16-glucuronide-estriol; estrone-glucuronide; estrone 3-sulfate; formate; III3Fuc-nLc6Cer; glycolipid; fucacgalfucgalacglcgalgluside heparan sulfate; IV3NeuAc,III3Fuc-nLc4Cer; IV3Neu5Ac,III4Fuc-Lc4Cer; fucfuc132galacglcgal14acglcgalgluside heparan sulfate; fucfucfucgalacglc13galacglcgal14acglcgalgluside heparan sulfate; fucfucfucgalacglcgal14acglcgalgluside heparan sulfate; lacto-N-fucopentaosyl-III-ceramide; fucgalfucgalacglcgalgluside heparan sulfate; fucosyl-galactosylgloboside; 6-deoxy-L-galactose; gal-glcnac-gal-globoside; galfuc12gal14acglcgalgluside heparan sulfate; galfucgalacglcgal14acglcgalgluside heparan sulfate; galgalfucfucgalacglcgalacglcgal14acglcgalgluside heparan sulfate; galgalgalthcrm heparan sulfate; globoside; GD1beta; (5-L-glutamyl)-L-amino acid; GD1c; GDP; betaine; glycerate; GMP; GP1c; GP1calpha; GQ1b; GQ1balpha; guanosine; GT1a; GSSG; GSH; GTP; guanine; H2O2.
Boundary reactions, extracellular, both ways: 4-hydroxy-17beta-estradiol; umbelliferone; 6-hydroxypaclitaxel; hypoxanthine; IDP; IMP; inositol; inosine; cystine; leukotriene A4; leukotriene B4; leukotriene C4; LTD4; leukotriene E4; limonene; maltose; maltotriose; methanol; L-metanephrine; 3-mercaptolactate-cysteine-disulfide; methylglyoxal; NAD+; NADP+; nicotinamide; nifedipine; hydroxy-nifedipine; NO; norepinephrine sulfate; O2-; 9-O-acetylated-GD3; 9-O-acetylated-GT3; hydroxide; omeprazole; (1R,2S)-naphthalene 1,2-oxide; [protein]-L-lysine; perillyl alcohol; phenylacetylglutamine; progesterone; prostaglandin D2; prostaglandin E1; prostaglandin E2; prostaglandin F2alpha; pyridoxamine; pyridoxal; ribitol; retinoate; retinoyl-glucuronide; ribose; (S)-3-sulfolactate; sphingosylphosphorylcholine; sphinganine-1-phosphate; sphingosine-1-phosphate; serotonin; starch structure 1; starch structure 2; succinate; sucrose; D-tagatose; taurine; paclitaxel; thiocyanate; THF; thymine; thymidine; thyroxine; tolbutamide; trehalose; triiodothyronine; 3,5,3-triiodothyronine-4-sulfate; testosterone; testosterone glucuronide; testosterone sulfate; thiosulfate; thromboxane A2; tyramine-O-sulfate; UDP; UMP; uracil; urea; uridine; UTP; vitamin D2; vitamin D3; 12-hydroxydodecanoic acid; 14-hydroxytetradecanoic acid; 16-hydroxyhexadecanoic acid; 19-hydroxytestosterone; galactosylglycerol; maltodecaose; phenylacetylglycine; XTP; itaconate; estriol; etiocholanolone; D-ornithine; D-arginine; ADP-glucose; ADP-mannose; D-ribulose; creatinine; glucose-1,6-bisphosphate; hyodeoxycholate; glycodeoxycholate; L-iduronic acid; 4-nitrophenyl-phosphate; 5-L-gamma-glutamyl; agmatine; D-glucitol; G00022; G00032; G00086; N-acetyl-D-mannosamine; orotate; pyridoxal-phosphate; spermine dialdehyde; xanthurenate; homovanillate; G00040; G00079; G00082; G00083; V3(NeuAc)2-Gb5Cer; n5m2masn; coproporphyrin I; coproporphyrin III; gpi_sig; dgpi_prot heparan sulfate; dem2emgacpail_prot heparan sulfate; glcnac-alpha-1,4-core 2; 3-deoxy-D-glycero-D-galacto-2-nonulosonic acid; eumelanin; core 5; core 7; core 8; mem2emgacpail_prot heparan sulfate; 4-hydroxyretinoic acid; m3gacpail_prot heparan sulfate; spermine; dolichol; glycogen; albumin; Fatty Acid 9-Cis-Retinol; adrenic acid; eicosanoate; arachidonate; ATP; DPA; ceramide-1P pool; DHA; 1,2-diacylglycerol-LD-TAG pool.
Boundary reactions, extracellular, both ways: (4Z,7Z,10Z,13Z,16Z)-DPA; dihomo-gamma-linolenate; omega-3-arachidonic acid; elaidate; Ley Glycolipid; Leb Glycolipid; (S)-Glycerate; glycogenin G4G7; Glycogen, Structure 4 (Glycogenin-1,6-{2[1,4-Glc], [1,4-Glc]}); Glycogen, Structure 5 (Glycogenin-2[1,4-Glc]); palmitate; palmitolate; cerotic acid; histamine; margaric acid; lignocerate; (6Z,9Z)-octadecadienoic acid; gamma-linolenate; 2-lysolecithin pool; 1-acylglycerol-3P pool; nervonic acid; stearate; oleate; PC-LD pool; PE-LD pool; PG-CL pool; Phytanate; PS-LD pool; pentadecylic acid; retinyl-ester; stearidonic acid; TAG-VLDL pool; (6Z,9Z,12Z,15Z,18Z,21Z)-THA; (9Z,12Z,15Z,18Z,21Z)-TPA; (6Z,9Z,12Z,15Z,18Z)-TPA; (9Z,12Z,15Z,18Z)-TTA; EPA; myristic acid; cis-vaccenic acid; cholesterol-ester pool; cholest-5-ene-3beta,7alpha,24(S)-triol; cholest-5-ene-3beta,7alpha,25-triol; cholest-5-ene-3beta,7alpha,27-triol; 4-aminobutanal; 6-[(1S,2R)-1,2-dihydroxy-3-triphosphooxypropyl]-7,8-dihydropterin; CTP; dGMP; dGTP; glycerone; DHAP; dTMP; dTTP; FAD; formaldehyde; glucose-1-phosphate; isomaltose; 3-keto-beta-D-galactose; lactose-6-phosphate; 3-ketolactose; gamma-glutamyl-beta-cyanoalanine; uroporphyrinogen I; coproporphyrinogen I; gamma-glutamyl-3-aminopropiononitrile; GM2; GM1; PRPP; UDP-glucose; prostaglandin H2; prostaglandin I2; CDP; dTDP; L-3-cyanoalanine; antichymotrypsin; antitrypsin; apoA1; fibrinogen; haptoglobin; plasminogen; prothrombin; m00186s; chitobiose; Chenodeoxycholate; taurolithocholate; glycolithocholate; tauroursodeoxycholate; glycoursodeoxycholate; sulfochenodeoxycholate; lithocholate; ursodeoxycholate; sulfoglycolithocholate; sulfotaurolithocholate; reverse triiodthyronine; thromboxane B2; prostaglandin A1; prostaglandin A2; prostaglandin B1; prostaglandin B2; prostaglandin C1; prostaglandin C2; prostaglandin E3; prostaglandin F1alpha; prostaglandin G2; malonyl-CoA; eicosanoyl-CoA; CoA; 3-oxodocosanoyl-CoA; spermine monoaldehyde; spermidine monoaldehyde 2; spermidine dialdehyde; hypothiocyanite; spermidine monoaldehyde 1; beta-casomorphin; beta-casomorphin (1-6); neocasomorphin; neocasomorphin (1-5); apelin-13; apelin-(1-12); maltononaose; Cyanosulfurous Acid Anion; Cyanate; 2,3-cyclic-UMP; 3-UMP; kinetensin; kinetensin 1-7; kinetensin 1-8; neuromedin N; neuromedin N(1-4); kinetensin 1-3; kinetensin 4-8; N-acetyl-seryl-aspartyl-lysyl-proline; N-acetyl-seryl-aspartate; lysyl-proline; hypochlorite; nitryl-chloride; gamma-CEHC-glucuronide; gamma-carboxyethyl-hydroxychroman; UDP-galactose; ceramide pool; D-galactosyl-N-acylsphingosine; alloxan; alpha-CEHC-glucuronide; 3-carboxy-alpha-chromanol; hepoxilin A3; 3-Hydroxy Butyryl Carnitine; 3-Hydroxydodecanoylcarnitine; 3-Hydroxydecanoylcarnitine; 3-Hydroxyhexadecenoylcarnitine; 3-Hydroxyhexadecanoylcarnitine; 3-Hydroxy-Isovaleryl Carnitine; 3-Hydroxyoctadecadienoylcarnitine.
Boundary reactions, extracellular, both ways: 3-Hydroxyoctadecanoyl Carnitine; 3-Hydroxy-Tetradecanoyl Carnitine; 3-Hydroxy Tetradecenoyl-7-Carnitine; 3-Hydroxy Trans7,10-Hexadecadienoyl Carnitine; 3-Hydroxy Trans5,8Tetradecadienoyl Carnitine; Decanoyl Carnitine; Sebacoyl Carnitine; Dodecanedioyl Carnitine; Hexadecanedioic Acid Mono-L-Carnitine Ester; Malonyl Carnitine; O-butanoylcarnitine; Succinyl Carnitine; Tiglyl Carnitine; Glutaryl Carnitine; Hexanoyl Carnitine; Adipoyl Carnitine; L-octanoylcarnitine; Suberyl Carnitine; Lauroyl Carnitine; cis-erucic acid; behenic acid; Docosanedioicacid; Isovaleryl Carnitine; Tetradecadienoyl Carnitine; trans-4-hydroxy-L-proline; D-Alanyl-D-Alanine; Beta-Glucans; carnosine; 3alpha,12alpha-dihydroxy-5beta-cholanate; Beta Glucan-Glycocholate Complex; Beta Glucan-Taurocholic Acid Complex; Beta Glucan-Taurodeoxycholic Acid Complex; Glycyl-Glycine; Glycylsarcosine; Gums; Guar Gum-Deoxyxholic Acid Complex; Guar Gum-Glycocholate Complex; Guar Gum-Taurocholic Acid Complex; Leucyl-Glycine; Leucylleucine; Pectin; Pectin-Deoxycholic Acid Complex; Pectin-Glycocholate Complex; Pectin-Taurocholic Acid Complex; Psyllium; Psillium-Glycocholic Acid Complex; Psyllium-Taurocholic Acid Complex; Psyllium-Taurodeoxycholic Acid Complex; S-Sulfo-L-Cysteine; taurodeoxycholate; cysteamine; dephospho-CoA; FMN; hypotaurine; phosphopantetheine; pantetheine; ubiquinone; ubiquinol; 4-hydroxyphenylpyruvate; 3-methyl-2-oxobutyrate; 2-oxo-3-methylvalerate; 4-methyl-2-oxopentanoate; 5-methylthioadenosine; 5-oxoproline; SAH; AICAR; anthranilate; N-carbamoyl-L-aspartate; 2-phospho-D-glycerate; 5-hydroxyindoleacetate; 3-ureidopropionate; phosphocholine; L-cystathionine; dCMP; dimethylglycine; ethanolamine-phosphate; sn-glycerol-3-PC; glyceraldehyde; guanidinoacetate; homocysteine; isocitrate; 4-hydroxy-2-quinolinecarboxylic acid; L-2-aminoadipate; kynurenine; PEP; quinolinate; xanthosine-5-phosphate; xanthosine; 3-phospho-D-glycerate; 3-hydroxyanthranilate; UDP-glucuronate; 3-hydroxy-L-kynurenine; nicotinate ribonucleotide; orotidine-5-phosphate; sn-glycerol-3-phosphate; argininosuccinate; O-acetylcarnitine; O-propanoylcarnitine; (6Z,9Z)-octadecadienoylcarnitine; octadecenoylcarnitine(5); stearoylcarnitine; L-palmitoylcarnitine; palmitoleoyl-carnitine; 3-Methyl-Thio-Propionate; 8,9-EET; 12(S)-HPETE; 15(S)-HPETE; 15-Keto-Prostaglandin F2A; 21-Hydroxypregnenolone; 2-oxoadipate; 4-hydroxyphenyllactate; 3-hydroxyisobutyrate; hydracrylate; 3-(3-Hydroxy-Phenyl)Propionate Hydroxy Derivative Glucuronide; 3-Methylhistidine; 3-ureidoisobutyrate; 4-acetamidobutanoate; gamma-butyrobetaine; dihydrothymine; 5,6-Dihydrouracil; 5(S)-HPETE; provitamin D3; Acetyl-Glycine; Acetyl-L-Lysine; N-acetylornithine; Acetyl-Threonine; Adipic Acid; 2-Hydroxyadipic Acid; SAM; 19-Hydroxyandrost-4-Ene-3,17-Dione; biliverdin; (S)-2-aminobutanoate; N-acetylmethionine; 13(S)-HPODE; 5(S)-HETE; prostaglandin J2; lipoxin A4; lipoxin B4; anandamide; 5,6-EET; 11,12-EET; 14,15-EET; 9(10)-EpOME; 12(13)-EpOME; 6-oxo-prostaglandin F1alpha; N-acetyl-L-alanine; N-acetyl-L-asparagine; beta-hydroxy-beta-methylbutyrate; 3-O-methyldopa; 6-trans-LTB4.
Boundary reactions, extracellular, both ways: 15(S)-HETrE; 15-deoxy-PGD2; androsterone sulfate; 5,12,20-TriHETE; 15(S)-HEPE; leukotriene B5; 14,15-DiHETE; cortisone; Dodecanedioic Acid; (9E)-octadecenoylcarnitine; N-formimino-L-glutamate; methylmalonate; Hexadecanediocacid; homogentisate; Homocarnosine; Homocitrulline; hexanoyl-CoA; 20-COOH-LTB4; 20-OH-LTB4; linoleic-carnitine; L-pipecolate; (R)-mevalonate; inositol-1-phosphate; N-acetyl-L-aspartate; N-(omega)-hydroxyarginine; L-hydroxylysine; saccharopine; Sebacicacid; Suberic Acid; Cia-5,8, Tetradecadienoic Acid; threonate; N6,N6,N6-trimethyl-L-lysine; tetradecenoylcarnitine(5); Thromboxane B2; urocanate; 10-HETE; 1-Vaccenoyl-Cholesterol, Cholesterol-Ester (18:1, Delta 11); 1-Linoleoyl-Cholesterol, Cholesterol-Ester (18:2, Delta 9, 12); 1-Gamma-Linolenoyl-Cholesterol, Cholesterol-Ester (18:3, Delta 6, 9, 12); Cholesteryl Arachidonate, Cholesterol-Ester (20:4, Delta 5,8,11,14); 1-Timnodnoyl-Cholesterol, Cholesterol-Ester (20:5, Delta 5,8,11,14,17); Cholesteryl Docosahexanoate, Cholesterol-Ester (22:6, Delta 4,7,10,13,16,19); Acetyl Isoleucine (Chemspider Id: 9964364); N-Acetylleucine; Acetylhomoserine; Phenylacetylglycine_phacgly; 3-(3-Hydroxy-Phenyl)Propionate; 3-methoxytyramine; 5-aminolevulinate; D-Arabitol; N-acetyl-L-glutamate; allantoin; cis-gondoic acid; lauric acid; Glycerol 2-Phosphate; glycolate; L-cysteate; OAA; phenylacetate; Phenyllactate; 3-phosphoserine; (9E)-tetradecenoic acid; hippurate; Phenylacetylglycine; benzoate; P-Cresol; P-Cresol Sulfate; normetanephrine; 16alpha-hydroxyestrone; retinal; L-Prolinylglycine; dihydrobiopterin; tetrahydrobiopterin; Alanyl-Arginyl-Cysteine; Alanyl-Arginyl-Glycine; Alanyl-Asparaginyl-Leucine; Alanyl-Glycyl-Lysine; Alanyl-Histidyl-Alanine; Alanyl-Lysine-Threonine; Arginyl-Alanyl-Alanine; Arginyl-Alanine-Phenylalanine; Arginyl-Alanyl-Threonine; Arginyl-Arginine; Arginyl-Arginyl-Lysine; Arginyl-Arginyl-Metheonine; Arginyl-Cystinyl-Glycine; Arginyl-Cystinyl-Serine; Arginyl-Glutamyl-Glutamate; Arginyl-Glutamyl-Proline; Arginyl-Glycyl-Glycine; Arginyl-Histidyl-Threonine; Arginyl-Leucyl-Phenylalanine; Arginyl-Lysyl-Aspartate; Arginyl-Phenylalanine-Arginine; Arginyl-Prolyl-Methionine; Arginyl-Prolyl-Threonine; Arginyl-Seryl-Serine; Argtyrval; Arginyl-Valyl-Cysteine; Arginyl-Valyl-Tryptophan; Asparaginyl-Asparaginyl-Arginine; Asparaginyl-Cysteinyl-Cysteine; Asparaginyl-Methionyl-Proline; Asparaginyl-Phenylalanyl-Aspartate; Asparaginyl-Phenylalanyl-Cysteine; Asparaginyl-Tyrosyl-Glycine; Asparaginyl-Tyrosyl-Phenylalanine; Asparaginyl-Tyrosyl-Threonine; Asparaginyl-Alanyl-Arginine; Aspartyl-Asparaginyl-Glutamate; Aspartyl-Glutamate; Aspartyl-Glutamyl-Proline; Aspartyl-Glutamyl-Tryptophan; Aspartyl-Histidyl-Cysteine; Aspartyl-Histidyl-Proline; Aspartyl-Lysyl-Glutamate; Aspartyl-Lysyl-Histidine; Aspartyl-Methionyl-Aspartate; Aspartyl-Prolyl-Lysine; Aspartyl-Valyl-Asparagine; Cystyl-Asparaginyl-Methionine; Cystyl-Aspartyl-Phenylalanine; Cystyl-Cysteine; Cystyl-Glutaminyl-Methionine; Cystyl-Glutamyl-Histidine; Cystyl-Glutamyl-Tryptophan; Cystyl-Leucyl-Threonine; Cystyl-Seryl-Methionine; Cystyl-Tyrosyl-Asparagine; Glutaminyl-Asparaginyl-Glutamine; Glutaminyl-Histidyl-Histidine; Glutaminyl-Histidyl-Lysine; Glutaminyl-Lysyl-Lysine; Glutaminyl-Lysyl-Tryptophan; Glutaminyl-Prolyl-Glutamate; Glutaminyl-Tryptophanyl-Glutamate; Glutaminyl-Tyrosyl-Leucine; Glutaminyl-Arginyl-Leucine; Glutaminyl-Asparaginyl-Leucine; Glutamyl-Glutamate; Glutamyl-Isoleucyl-Lysine; Glutamyl-Leucine; Glutamyl-Methionine; Glutamyl-Methioninyl-Histidine; Glutamyl-Threonine; Glutamyl-Threonyl-Lysine; Glutamyl-Tryptophanyl-Alanine; Glycyl-Histidyl-Asparagine; Glycyl-Histidyl-Lysine; Glycyl-Lysyl-Cysteine.
Boundary reactions, extracellular, both ways: Glycyl-Lysyl-Phenylalanine; Glycyl-Tyrosyl-Lysine; Glycyl-Valyl-Histidine; Histidyl-Arginyl-Cysteine; Histidyl-Arginyl-Serine; Histidyl-Aspartate; Histidyl-Cystyl-Cysteine; Histidyl-Glutaminyl-Alanine; Histidyl-Glutamate; Histidyl-Glutamyl-Glutamine; Histidyl-Lysyl-Lysine; Histidyl-Histidyl-Lysine; Histidyl-Lysyl-Alanine; Histidyl-Lysyl-Glutamate; Histidyl-Lysyl-Isoleucine; Histidyl-Lysyl-Threonine; Histidyl-Lysyl-Valine; Histidyl-Methionine; Histidyl-Methionyl-Glutamine; Histidyl-Phenylalanyl-Arginine; Histidyl-Prolyl-Lysine; Histidyl-Tryptophanyl-Histidine; Isoleucyl-Arginyl-Isoleucine; Isoleucyl-Asparaginyl-Histidine; Isolecyl-Aspartate; Isolecyl-Glutaminyl-Glutamate; Isolecyl-Glycyl-Arginine; Isolecyl-Prolyl-Lysine; Isolecyl-Seryl-Arginine; Isolecyl-Tryptophanyl-Tyrosine; Leucyl-Alanyl-Arginine; Leucyl-Asparaginyl-Aspartate; Leucyl-Aspartyl-Lysine; Leucyl-Leucyl-Tryptophan; Leucyl-Proline; Leucyl-Prolyl-Arginine; Leucyl-Seryl-Tryptophan; Leucyl-Tryptophan; Leucyl-Tryptophanyl-Arginine; Leucyl-Tyrosyl-Tyrosine; Leucyl-Valine; Lysyl-Arginyl-Leucine; Lysyl-Cysteinyl-Histidine; Lysyl-Glutaminyl-Phenylalanine; Lysyl-Glutamyl-Glutamate; Lysyl-Lysyl-Lysine; Lysyl-Phenylalanyl-Isoleucine; Lysyl-Tryptophanyl-Arginine; Lysyl-Tyrosyl-Isoleucine; Lysyl-Valyl-Phenylalanine; Lysyl-Valyl-Tryptophan; Methionyl-Arginyl-Leucine; Methionyl-Asparaginyl-Tyrosine; Methionyl-Glutaminyl-Tyrosine; Methionyl-Glycyl-Arginine; Methionyl-Histidyl-Lysine; Methionyl-Methionyl-Isoleucine; Methionyl-Phenylalanyl-Arginine; Methionyl-Tryptophanyl-Phenylalanine; Phenylalanyl-Asparaginyl-Methionine; Phenylalanyl-Aspartate; Phenylalanyl-Glutaminyl-Phenylalanine; Phenylalanyl-Leucine; Phenylalanyl-Leucyl-Aspartate; Phenylalanyl-Leucyl-Histidine; Phenylalanyl-Lysyl-Alanine; Phenylalanyl-Lysyl-Proline; Phenylalanyl-Phenylalanine; Phenylalanyl-Phenylalaninyl-Asparagine; Phenylalanyl-Phenylalaninyl-Threonine; Phenylalanyl-Prolyl-Arginine; Phenylalanyl-Seryl-Tryptophan; Phenylalanyl-Threonyl-Lysine; Phenylalanyl-Tryptophanyl-Leucine; Phenylalanyl-Tyrosine; Phenylalanyl-Tyrosinyl-Glutamine; Phenylalanyl-Tyrosinyl-Lysine; Prolyl-Arginyl-Aspartate; Prolyl-Arginyl-Cysteine; Prolyl-Asparaginyl-Cysteine; Prolyl-Cysteine; Prolyl-Glutaminyl-Proline; Prolyl-Glutamatsyl-Lysine; Prolyl-Histidine; Prolyl-Histidyl-Tyrosine; Prolyl-Leucyl-Arginine; Prolyl-Lysyl-Proline; Prolyl-Phenylalanine; Prolyl-Prolyl-Arginine; Prolyl-Prolyl-Proline; Prolyl-Tryptophanyl-Lysine; Prolyl-Tryptophanyl-Threonine; Prolyl-Valyl-Glutamine; Seryl-Arginyl-Alanine; Seryl-Arginyl-Tryptophan; Seryl-Cysteinyl-Arginine; Seryl-Glycyl-Glutamate; Seryl-Lysyl-Histidine; Seryl-Phenylalanyl-Lysine; Seryl-Tryptophanyl-Histidine; Threonyl-Arginyl-Tyrosine; Threonyl-Asparaginyl-Tyrosine; Threonyl-Glutaminyl-Glutamate; Threonyl-Glutaminyl-Tyrosine; Threonyl-Histidinyl-Histidine; Threonyl-Isoleucyl-Arginine; Threonyl-Methionyl-Arginine; Threonyl-Phenylalanyl-Arginine; Threonyl-Seryl-Arginine; Threonyl-Threonyl-Arginine; Threonyl-Tyrosyl-Methionine; Tryptophanyl-Alanyl-Proline; Tryptophanyl-Arginyl-Alanine; Tryptophanyl-Aspartyl-Aspartate; Tryptophanyl-Glutaminyl-Glutamine; Tryptophanyl-Glutamyl-Glycine; Tryptophanyl-Glutamyl-Leucine; Tryptophanyl-Glutamyl-Proline; Tryptophanyl-Glutamyl-Tyrosine; Tryptophanyl-Glycyl-Leucine; Tryptophanyl-Glycyl-Phenylalanine; Tryptophanyl-Glycyl-Valine; Tryptophanyl-Histidyl-Methionine; Tryptophanyl-Isoleucyl-Lysine; Tryptophanyl-Isoleucyl-Tryptophan; Tryptophanyl-Leucyl-Valine; Tryptophanyl-Lysine; Tryptophanyl-Methionyl-Arginine; Tryptophanyl-Methionyl-Valine; Tryptophanyl-Phenylalanine; Tryptophanyl-Prolyl-Glycine; Tryptophanyl-Prolyl-Leucine; Tryptophanyl-Prolyl-Valine; Tryptophanyl-Seryl-Tyrosine; Tryptophanyl-Threonyl-Glutamate; Tryptophanyl-Threonyl-Isoleucine; Tryptophanyl-Threonyl-Tyrosine; Tryptophanyl-Tyrosyl-Glutamine; Tryptophanyl-Tyrosyl-Tyrosine; Tryptophanyl-Valyl-Aspartate; Tyrosyl-Alanine; Tyrosyl-Alaninyl-Phenylalanine; Tyrosyl-Arginyl-Glutamate; Tyrosyl-Arginyl-Serine; Tyrosyl-Aspartyl-Arginine; Tyrosyl-Cysteinyl-Glycine; Tyrosyl-Cysteinyl-Threonine; Tyrosyl-Glutamate; Tyrosyl-Leucyl-Arginine; Tyrosyl-Phenylalanyl-Tyrosine.
Boundary reactions, extracellular, both ways: Tyrosyl-Threonine; Tyrosyl-Tryptophanyl-Phenylalanine; Tyrosyl-Tyrosine; Tyrosyl-Valyl-Methionine; Valyl-Arginyl-Glycine; Valyl-Histidyl-Asparagine; Valyl-Leucyl-Phenylalanine; Valyl-Lysyl-Tyrosine; Valyl-Phenylalanyl-Arginine; Valyl-Prolyl-Tryptophan; Valyl-Seryl-Arginine; Valyl-Tryptophanyl-Phenylalanine; Valyl-Tryptophanyl-Valine; Valyl-Valine; Tryptophanyl-Glycyl-Aspartate; SM pool; Hexanoate (N-C6:0); L-Homocystine; core 4; F1alpha; glcnac-alpha-1,4-core 1; de-Fuc form of PA6 (wo peptide linkage); N-acetylgalactosamine; N-acetylneuraminate; creatine-phosphate; cis-aconitate; azelaic acid; O-methylhippurate; glycogenin G4G4; 3alpha,7alpha-dihydroxy-5beta-cholestanate; 3alpha,7alpha,12alpha-trihydroxy-5beta-cholestanate; 5beta-cholestane-3alpha,7alpha,26-triol; 7alpha-hydroxycholest-4-en-3-one; 7alpha,12alpha-dihydroxycholest-4-en-3-one; 7-Ketolithocholate; 2-oxobutyrate; D-gluconic acid; fumarate; Glycylleucine; Glycyl-Phenylalanine; Glycylproline; malate; PPi; indoleacetate; NH4+; galactitol; D-glucarate; glucuronate; putrescine; spermidine; xanthine; 4-hydroxybenzoate; 3,4-dihydroxyphenylacetate; phenylpyruvate; tyramine; 2-hydroxyphenylacetate; lanosterol; vanillylmandelate; glyoxalate; 2-methylbutyrylglycine; 3-methylcrotonoylglycine; isovalerylglycine; N-Acetyl-Tyrosine; Succinylacetone; Vanil-Lactate; N-Acetylvanilalanine; 2-Hydroxy-3-Methyl-Valerate; 2-Hydroxy-Isovalerate; 2-Methyl-3-Hydroxy-Butyrate; 2-Methyl-3-Hydroxy-Valerate; 3-Hydroxy-3-Methyl-Glutarate; 3-Methyl-Glutaconate; 3-Methyl-Glutarate; Propionyl-Glycine; Mevalonate-Lactone; Tiglyl Glycine; 3-Hydroxy-Glutarate; Glutaconate; 3-Hydroxyisovaleric Acid; 3-Hydroxy-Adipate; 3-Hydroxy-Sebacic Acid; 3-Hydoxy-Suberic Acid; 5-Hydroxyhexanoic Acid; 7-Hydroxy-Octanoate; Ethylmalonic Acid; Hexanoyl-Glycine; Methyl-Succinate; Suberyl-Glycine; 4-Hydroxy-Butyrate; 7Z,10Z-Hexadecadienoic Acid; (Z,Z,Z)-7,10,13-Hexadecatrienoic Acid; Trans-Delta-2-Heptadecanoic Acid; Trans,Cis,Cis-2,11,14-Eicosatrienoic Acid; 5,8,11,14,17-Eicosapentenoic Acid; isobutyrylglycine; N-acetyl-L-cysteine; 4-coumarate; succinate semialdehyde; 15(R)-HEPE; ecgonine-methyl ester; 12-hydroxy-arachidonate; 18-hydroxy-arachidonate; squalene; 5-guanidino-2-oxopentanoate; 4-androstene-3,17-dione; dehydroepiandrosterone; 16alpha-hydroxydehydroepiandrosterone; 5alpha-androstane-3,17-dione; 5alpha-androstane-3alpha,17beta-diol; estrone; 2-hydroxyestrone; 2-hydroxyestradiol-17beta; 2-methoxyestrone; 2-methoxyestradiol-17beta; 21-hydroxyallopregnanolone; 11-deoxycortisol; 11-deoxycorticosterone; pregnenolone; allopregnanolone; 17alpha-hydroxyprogesterone; 17alpha-hydroxypregnenolone; 5alpha-pregnane-3,20-dione; cholesterol-ester-palm; pregnenolone sulfate; 17alpha-hydroxypregnenolone sulfate; 24-hydroxycholesterol; 26-hydroxycholesterol; 25-hydroxycholesterol; desmosterol; cholesterol-sulfate; 3-iodo-L-tyrosine; 3,5-diiodo-L-tyrosine; 13-cis-retinoate; 9-cis-retinoate; 2,5-dihydroxybenzoate; 3,4-dihydroxymandelate; formyl-N-acetyl-5-methoxykynurenamine; peroxynitrite; (18R)-HEPE; 5(S)-HEPE; 5,15-DiHETE; 15-deoxy-prostaglandin J2; 11-dehydro-thromboxane B2; 4-hydroxy-2-nonenal; homocysteine-thiolactone; gamma-glutamyl-cysteine; N8-acetylspermidine; 5-methoxytryptophol; melatonin; 6-hydroxymelatonin.
Boundary reactions, extracellular, both ways: tryptamine; picolinic acid; N-methylsalsolinol; salsolinol; uroporphyrin I; N-methylhistamine; porphobilinogen; 1,3-diaminopropane; methylamine; propane-1,2-diol; S-adenosylmethioninamine; L-xylulose; D-xylulose; malonic-dialdehyde; sphingosine; hexadecenoylcarnitine(9); imidazole-4-acetate; 5-hydroxytryptophol; 5,10-methylene-THF; protoporphyrin; aminoacetone; quinonoid dihydrobiopterin; sphinganine; selenomethionine; N1-acetylspermidine; calcitriol; pristanic acid; 12,13-hydroxyoctadec-9(z)-enoate; 9,10-hydroxyoctadec-12(Z)-enoate; fructose-1,6-bisphosphate; cocaine; 5-amino-2-oxopentanoic acid; apoB100; apoC1; apoC2; apoC3; apoE; Dopamine 4-O-Sulphate; Dopamine-4-O-Glucuronide; Dopamine-3-O-Glucuronide; 4-S-Glutathionyl-5,6-Dihydroxyindoline; 5-S-Cysteinyldopamine; 5-S-glutathionyl-dopamine; 6,7-dihydroxy-1,2,3,4-tetrahydroisoquinoline; 1,2-dehydrosalsolinol; GD3; glucosylceramide pool; GM3; CMP-N-acetylneuraminate; GD2; GD1a; 3,4-Dihydroxyphenylethanol; 3-Dehydrochenodeoxychollyc acid; 7oxo-3alpha-hydroxy-5beta-cholan-24-oic acid; 3-Dehydrocholic acid; 3oxo-7alpha,12alpha-Dihydroxy-5beta-cholan-24-oic acid; 3-dehydro-Deoxycholate; 3-dehydro-Lithocholate; Cholic acid-24glucuronide, CA-24G; Cholic acid 3-sulfate; Chenodeoxycholic acid-24glucuronide, CDCA-24G; Chenodeoxycholic acid-3glucuronide, CDCA-3G; Deoxycholic acid-24glucuronide, CDA-24G; Deoxycholic acid-3glucuronide, CDA-3G; Deoxycholic acid 3-sulfate; Glycocholic acid 3-sulfate; Glycochenodeoxycholic acid 3-sulfate; Glycodeoxycholic acid 3-sulfate; Glycoursodeoxycholic acid 3-sulfate; Hyocholic acid-24glucuronide, HCA-24G; Hyocholic acid-6glucuronide, HCA-6G; Hyodeoxycholic acid-24glucuronide, HDCA-24G; Hyodeoxycholic acid-6glucuronide, HDCA-6G; Hyocholic acid; gamma-Muricholate; Lithocholic acid-24glucuronide, CDCA-24G; Lithocholic acid-3glucuronide, CDCA-3G; Lithocholic acid 3-sulfate; Taurocholic acid 3-sulfate; Taurochenodeoxycholic acid 3-sulfate; Taurodeoxycholic acid 3-sulfate; Taurohyocholic acid; N-(3alpha,6alpha,7alpha-Trihydroxy-5beta-cholan-24-oyl)taurine; Tauroursodeoxycholic acid 3-sulfate; Ursodeoxycholic acid 3-sulfate; 12-HT or M-VI, 12-hydroxy tacrolimus; 13,31-O-Didesmethyl-tacrolimus; 13-O-desmethyl tacrolimus, 13-DMT or M-I; 1,4-Dihydroxy-midazolam; 13,15-O-didesmethyl tacrolimus; 15,31-O-Didesmethyl-tacrolimus; 15-DMT or M-III, 15-O-desmethyl tacrolimus; 1-hydroxy S-ibuprofen; 1-hydroxy S-ibuprofen-glucuronide; 1'-OH-midazolam-glucuronide; 1'-OH-midazolam; 2-hydroxy-atorvastatin-acid / ortho-hydroxy-atorvastatin acid; 2-hydroxy-atorvastatin-acyl-glucuronide; 2-hydroxy-atorvastatin-lactone / ortho-hydroxy-atorvastatin lactone; 2-hydroxy-atorvastatin-lactone-glucuronide; 2-hydroxy-R-ibuprofen; 2-hydroxy-S-ibuprofen; 2-hydroxy S-ibuprofen-glucuronide; 31-DMT or M-II, 31-O-desmethyl tacrolimus; 3'-alpha,5'beta-dihydroxy-pravastatin / 3'-alpha5'beta6'beta-trihydroxy pravastatin; 3',5'-dihydrodiol-simvastatin-lactone form; 3-hydroxy R-ibuprofen; 3-hydroxy S-ibuprofen; 3-hydroxy S-ibuprofen-glucuronide; 3''-hydroxy-lovastatin acid form; 3'-S-hydroxy-pravastatin; 3'-S-hydroxy-pravastatin-tetranor; 3'-hydroxy-simvastatin-acid form; 3-alpha-iso-pravastatin; 3-hydroxy-acetaminophen; 4-beta-OH-gliclazide; 4-hydroxy-atorvastatin-acid / para-hydroxy-atorvastatin acid; 4-hydroxy-atorvastatin-lactone / para-hydroxy-atorvastatin lactone; 4-OH-midazolam-glucuronide; 4-OH-midazolam; 3-keto-5,6,-dihydroxy-pravastatin; 5,6-epoxy-3-alpha-iso-pravastatin; 5-hydroxy-fluvastatin; 5-hydroxy-fluvastatin-glucuronide; 6-alpha-OH-gliclazide; 6-beta-OH-gliclazide; 6-beta-OH-gliclazide-glucuronide; 6'-beta-carboxy-simvastatin-acid form; 6-epipravastatin; 6'-beta-hydroxy-lovastatin lactone form; 6'-beta-hydroxy-methyl-simvastatin-acid form; 6'-beta-hydroxy simvastatin acid; 6'-exomethylene-lovastatin-acid form; 6'-exomethylene-lovastatin lactone form; 6-hydroxy-fluvastatin; 6-hydroxy-fluvastatin-glucuronide; 7-alpha-OH-gliclazide; 7-beta-OH-gliclazide; 7-beta-OH-gliclazide-glucuronide; 7-hydroxy-3-alpha-iso-pravastatin; acetaminophen/paracetamol; Acetaminophen glucuronide; acetaminophen-glutathione-conjugate; allopurinol; AM19 (cyclosporine); AM1A4N (cyclosporine); AM1Ac (cyclosporine); AM1A (cyclosporine); AM1AL (cyclosporine); AM1c4N9 (cyclosporine); AM1c9 (cyclosporine); AM1c (cyclosporine); AM1c-glucuronide (cyclosporine); AM1 (cyclosporine).
Boundary reactions, extracellular, both ways: AM4N9 (cyclosporine); AM4N (cyclosporine); AM9 (cyclosporine); atorvastatin-acid; atorvastatin-lactone; R-carboxy ibuprofen; S-carboxy ibuprofen; S-carboxy ibuprofen glucuronide; carboxy-gliclazide; cerivastatin; cerivastatin-M1; cerivastatin-M23; cerivastatin-M24; cyclosporine; cyclosporine-sulphate; cysteine-conjugate-acetaminophen; deoxy-fluvastatin-dinor; N-desisopropyl-fluvastatin; dehydro-gliclazide; desacyl dehydro-pravastatin; 31-O-Desmethyl,19-Hydroxy,37, 39-Epoxy-tacrolimus; fluvastatin; des-isopropyl-dihydro-fluvastatin-tetranor; des-isopropyl-dihydro-fluvastatin-tetranor-glucuronide; glucuronide-conjugate of 3-methoxy-acetaminophen; Gliclazide; glucuronide-thiomethyl-acetaminophen conjugate; ibuprofen-R; ibuprofen-S; ibuprofen acyl glucuronide; 3'-hydroxy-iso-delta-4',5'-hydroxy acid form of lovastatin; Losartan-E3174/ losartan-M6; Losartan; Losartan-N1-glucuronide; Losartan-M1; Losartan-M2; Losartan-M4 (glucuronide derivative); Losartan-M5; Losartan-N2-glucuronide / Losartan-M7; lovastatin lactone form; Midazolam; Midazolam-glucuronide; acetaminophen-mercapturate-conjugate/N-acetyl-cysteine-acetaminophen; Methyl-hydroxy-gliclazide; N-desmethyl-rosuvastatin; Nifedipine; acid metabolite of nifedipine; lactone form of nifedipine; Nitropyridine metabolite of nifedipine; hydroxy metabolite of nifedipine; oxypurinol; oxypurinol-1-riboside; oxypurinol-7-riboside; des-isoproylpropionic-acid-fluvastatin; pitavastatin; pitavastatin-lactone; pitavastatin-M3; pravastatin; pravastatin glucuronide; rosuvastatin; rosuvastatin-5S-lactone; sulphate-conjugate-3-methoxy-acetaminophen; simvastatin lactone form; simvastatin dihydroxy acid form; sulphate-conjugate of thiomethyl-acetaminophen; sulphate-conjugate-acetaminophen; Tacrolimus; taurine conjugate of S-ibuprofen; threo-isomer of fluvastain; trans-lactone-fluvastatin; Torasemide; Torasemide-M1; Torasemide-M3; Torasemide-M5; triol metabolite of pravastatin; thiomethyl-sulphoxide-acetaminophen-glucuronide; thiomethyl-sulphoxide-acetaminophen-sulphate; 1-alpha,25-dihydroxyvitamin D2; 2-arachidonoylglycerol; TAG-chylomicron pool; 1,2-diacylglycerol-chylomicron pool; fatty acid-chylomicron pool; 1-acylglycerol-chylomicron pool; 1,2-diacylglycerol-VLDL pool; fatty acid-VLDL pool; 1-acylglycerol-VLDL pool; fatty acid-uptake pool; (10Z)-heptadecenoic acid; (11Z,14Z)-eicosadienoic acid; (11Z,14Z,17Z)-eicosatrienoic acid; (13Z)-eicosenoic acid; (13Z)-octadecenoic acid; (13Z,16Z)-docosadienoic acid; (7Z)-octadecenoic acid; (7Z)-tetradecenoic acid; 10,13,16,19-docosatetraenoic acid; 10,13,16-docosatriynoic acid; 12,15,18,21-tetracosatetraenoic acid; 13,16,19-docosatrienoic acid; 7-palmitoleic acid; 8,11-eicosadienoic acid; 9-eicosenoic acid; 9-heptadecylenic acid; cis-cetoleic acid; henicosanoic acid; mead acid; nonadecylic acid; physeteric acid; tricosanoic acid; tridecylic acid; ximenic acid; bile-PC pool; carbonate; maltoheptaose; maltohexaose; maltopentaose; maltotetraose; retinyl palmitate; biomass; 20-hydroxy-arachidonate; chenodiol; LacCer pool; steroids; xenobiotics; arachidonate derivatives; 1,2-diacylglycerol-LD-PC pool; N-formyl-L-glutamate; dehydrocholic acid; omega-muricholic acid; taurohyocholic acid; glycohyocholic acid; glycohyodeoxycholic acid; glycodehydrocholic acid; hyocholic acid; tauro-omega-muricholic acid; taurodehydrocholic acid; tauro-hyodeoxycholic acid.